Lysine metabolism in Homo sapiens
Subsystem of blankName (saracardoso/Metabolic_Models), a genome-scale metabolic model of Homo sapiens. It holds 37 reactions and 46 genes.

- 2-oxoadipate + CoA + NAD+ → CO2 + glutaryl-CoA + NADH in the mitochondria. MAR04239 (EC 1.2.4.2), encoded by DLD and OGDH and DLST. PMID 10676873.
- FAD + glutaryl-CoA → FADH2 + Trans-Delta-2-Glutaryl Coenzyme A in the mitochondria. Acyl Coenzyme A Dehydrogenase for Glutaryl Coenzyme A, Forming Trans-Delta-2-Glutaryl Coenzyme A, no gene assigned. PMID 16573641, 18348873, 16111821.
- H2O + Trans-Delta-2-Glutaryl Coenzyme A → 3-Hydroxy-Glutaryl Coenzyme A in the mitochondria. Acyl Coenzyme A Dehydrogenase for Glutaryl Coenzyme A, Forming 3-Hydroxy-Glutaryl Coenzyme A, no gene assigned. PMID 16573641, 18348873, 16111821.
- H2O + 3-Hydroxy-Glutaryl Coenzyme A → CoA + H+ + 3-Hydroxy-Glutarate in the mitochondria. Formation of 3-Hydroxy-Glutarate, no gene assigned. PMID 16573641, 18348873, 16111821.
- FAD + glutaryl-CoA → FADH2 + Glutaconyl Coenzyme A in the mitochondria. Formation of Glutaconyl Coenzyme A, no gene assigned. PMID 16573641, 18348873, 16111821, 15922108. Closed in the default model.
- H2O + Glutaconyl Coenzyme A → CoA + H+ + Glutaconate in the mitochondria. Formation of Glutaconic Acid, no gene assigned. PMID 16573641, 18348873, 16111821, 15922108. Closed in the default model.
- 2-oxoadipate + glutamate → AKG + L-2-aminoadipate in the cytosol. MAR04596 (EC 2.6.1.39), encoded by AADAT. PMID 8087205. Closed in the default model.
- AKG + N6,N6,N6-trimethyl-L-lysine + O2 → 3-hydroxy-N6,N6,N6-trimethyl-L-lysine + CO2 + succinate in the cytosol. MAR06979 (EC 1.14.11.8), encoded by TMLHE.
- 3-hydroxy-N6,N6,N6-trimethyl-L-lysine + H+ → 4-trimethylammoniobutanal + glycine in the cytosol. MAR06980 (EC 2.1.2.1), encoded by SHMT2.
- 4-trimethylammoniobutanal + H2O + NAD+ → gamma-butyrobetaine + 2 H+ + NADH in the cytosol. MAR06981 (EC 1.2.1.47), encoded by ALDH9A1.
- AKG + gamma-butyrobetaine + O2 → CO2 + L-carnitine + succinate in the cytosol. MAR06982 (EC 1.4.11.1), encoded by BBOX1. Closed in the default model.
- 2-oxoadipate + H+ + lipoamide → CO2 + S-glutaryldihydrolipoamide in the mitochondria. MAR04599 (EC 1.2.4.2), encoded by OGDH or DHTKD1 or OGDHL. PMID 10676873.
- CoA + S-glutaryldihydrolipoamide → dihydrolipoamide + glutaryl-CoA in the mitochondria. MAR06415 (EC 2.3.1.61), encoded by DLST. PMID 9620315.
- 1-piperideine-6-carboxylate + H+ + H2O → 2-aminoadipate 6-semialdehyde in the cytosol. MAR04740 (EC 1.14.17.1), no gene assigned. PMID 3443096, 3443096, 7759508, 7759508, 9763470, 3443096, 7759508, 3443096, 9763470, 7759508, 3443096, 9763470, 7759508, 9763470, 3443096, 9763470, 7759508, 3443096, 3443096, 9763470, 7759508, 9763470, 7759508, 3443096, 9763470, 7759508, 3443096, 9763470, 7759508, 9763470. Closed in the default model.
- 2-aminoadipate 6-semialdehyde + H2O + NAD+ → 2 H+ + L-2-aminoadipate + NADH in the cytosol. MAR04737 (EC 1.2.1.31), encoded by ALDH7A1. PMID 2160277.
- H2O + lysine + O2 → 6-amino-2-oxohexanoate + H+ + H2O2 + NH3 in the peroxisome. MAR08017, no gene assigned.
- 6-amino-2-oxohexanoate → delta1-piperideine-2-carboxylate + H2O in the peroxisome. MAR08018, no gene assigned.
- delta1-piperideine-2-carboxylate + H+ + NADH → L-pipecolate + NAD+ in the peroxisome. MAR08019, no gene assigned.
- L-pipecolate + O2 → 1-piperideine-6-carboxylate + H+ + H2O2 in the peroxisome. MAR08021 (EC 1.5.3.1, 1.5.3.7), encoded by PIPOX. Closed in the default model.
- [protein]-L-lysine + SAM → H+ + histone-N6-methyl-L-lysine + SAH in the nucleus. MAR08025 (EC 2.1.1.43), encoded by (KMT2C and KMT2B) or (KMT2C and KMT2D) or KMT2E or SETD1A or SUV39H1 or DOT1L or EZH2 or EZH1 or NSD2 or KMT5B or ASH1L or KMT2A or KMT5C or SETDB2 or SETD1B or SETDB1 or SETD7 or NSD3 or SUV39H2 or NSD1 or SETMAR or EHMT1 or SETD2 or KMT5A or EHMT2.
- histone-N6-methyl-L-lysine + SAM → [protein]-N6,N6-dimethyl-L-lysine + H+ + SAH in the nucleus. MAR08026 (EC 2.1.1.43), encoded by (KMT2C and KMT2B) or (KMT2C and KMT2D) or KMT2E or SETD1A or SUV39H1 or DOT1L or EZH2 or EZH1 or NSD2 or KMT5B or ASH1L or KMT2A or KMT5C or SETDB2 or SETD1B or SETDB1 or SETD7 or NSD3 or SUV39H2 or NSD1 or SETMAR or EHMT1 or SETD2 or KMT5A or EHMT2.
- [protein]-N6,N6-dimethyl-L-lysine + SAM → [protein]-N6,N6,N6-trimethyl-L-lysine + H+ + SAH in the nucleus. MAR08027 (EC 2.1.1.43), encoded by (KMT2C and KMT2B) or (KMT2C and KMT2D) or KMT2E or SETD1A or SUV39H1 or DOT1L or EZH2 or EZH1 or NSD2 or KMT5B or ASH1L or KMT2A or KMT5C or SETDB2 or SETD1B or SETDB1 or SETD7 or NSD3 or SUV39H2 or NSD1 or SETMAR or EHMT1 or SETD2 or KMT5A or EHMT2.
- [protein]-N6,N6,N6-trimethyl-L-lysine + H2O → H+ + N6,N6,N6-trimethyl-L-lysine + [protein] in the endoplasmic reticulum. MAR08029 (EC 3.4.21.89, 3.4.-.-), encoded by SPCS1 and SPCS2 and SPCS3 and SEC11A and SEC11C.
- 2-oxoadipate + H+ + NADH → NAD+ + 2-Hydroxyadipic Acid in the cytosol. Hydroxylation of 2-Oxoadipate (EC 1.1.1.172), no gene assigned. PMID 21962087. Closed in the default model.
- H2O + Acetyl-L-Lysine → acetate + lysine in the cytosol. Hydrolysis of Acetyl-Lysine (EC 3.5.1.17), no gene assigned. PMID 21962087. Closed in the default model.
- [protein] + lysine → [protein]-L-lysine + H2O in the cytosol. MAR06974, no gene assigned. Closed in the default model.
- [protein]-L-lysine + SAM → [protein]-N6-methyl-L-lysine + H+ + SAH in the cytosol. MAR06975 (EC 2.1.1.43), encoded by (KMT2C and KMT2B) or (KMT2C and KMT2D) or KMT2E or SETD1A or SUV39H1 or DOT1L or NSD2 or KMT5B or ASH1L or KMT2A or KMT5C or SETDB2 or SETD1B or SETDB1 or SETD7 or NSD3 or SUV39H2 or NSD1 or SETMAR or EHMT1 or SETD2 or KMT5A or SMYD3 or EHMT2.
- [protein]-N6-methyl-L-lysine + SAM → [protein]-N6,N6-dimethyl-L-lysine + H+ + SAH in the cytosol. MAR06976 (EC 2.1.1.43), encoded by (KMT2C and KMT2B) or (KMT2C and KMT2D) or KMT2E or SETD1A or SUV39H1 or DOT1L or NSD2 or KMT5B or ASH1L or KMT2A or KMT5C or SETDB2 or SETD1B or SETDB1 or SETD7 or NSD3 or SUV39H2 or NSD1 or SETMAR or EHMT1 or SETD2 or KMT5A or SMYD3 or EHMT2.
- [protein]-N6,N6-dimethyl-L-lysine + SAM → [protein]-N6,N6,N6-trimethyl-L-lysine + H+ + SAH in the cytosol. MAR06977 (EC 2.1.1.43), encoded by (KMT2C and KMT2B) or (KMT2C and KMT2D) or KMT2E or SETD1A or SUV39H1 or DOT1L or NSD2 or KMT5B or ASH1L or KMT2A or KMT5C or SETDB2 or SETD1B or SETDB1 or SETD7 or NSD3 or SUV39H2 or NSD1 or SETMAR or EHMT1 or SETD2 or KMT5A or SMYD3 or EHMT2.
- [protein]-N6,N6,N6-trimethyl-L-lysine + H2O → [protein] + H+ + N6,N6,N6-trimethyl-L-lysine in the cytosol. MAR06978 (EC 3.4.21.89, 3.4.-.-), encoded by SPCS1 and SPCS2 and SPCS3 and SEC11A and SEC11C.
- carbamoyl-phosphate + lysine ⇌ H+ + Pi + Homocitrulline in the cytosol. Formation of Homocitrulline (EC 2.1.3.8), no gene assigned. PMID 21962087.
- acetyl-CoA + lysine → CoA + H+ + Acetyl-L-Lysine in the mitochondria. Acetylation of Lysine, no gene assigned. PMID 21962087. Closed in the default model.
- AKG + H+ + lysine + NADPH → H2O + NADP+ + saccharopine in the mitochondria. MAR04288 (EC 1.5.1.8), encoded by AASS.
- H2O + NAD+ + saccharopine → 2-aminoadipate 6-semialdehyde + glutamate + H+ + NADH in the mitochondria. MAR04667 (EC 1.5.1.9), encoded by AASS or SCCPDH. PMID 235294, 4774398.
- 2-aminoadipate 6-semialdehyde + H2O + NAD+ → 2 H+ + L-2-aminoadipate + NADH in the mitochondria. MAR04739 (EC 1.2.1.31), encoded by ALDH7A1.
- 2-oxoadipate + glutamate ⇌ AKG + L-2-aminoadipate in the mitochondria. MAR04597 (EC 2.6.1.39), encoded by AADAT. PMID 8087205.
- H2O + NADP+ + saccharopine → 2-aminoadipate 6-semialdehyde + glutamate + H+ + NADPH in the mitochondria. MAR04668 (EC 1.5.1.10), encoded by AASS. PMID 2117549.